Brevundimonas-naejangsanensis (paromita98/RECONSTRUCTION-OF-GENOME-SCALE-METABOLIC-MODEL): 4-nitrotoluene degradation I
Organism: Brevundimonas naejangsanensis
5 reactions and 6 genes.

- H2O + NAD + Benzaldehyde ⇌ 2 H+ + NADH + Benzoate in the cytosol. Benzaldehyde:NAD+ oxidoreductase (EC 1.2.1.29), encoded by NZ_CP032707_1_1326521_1327912 or NZ_CP032707_1_1634255_1632834 or NZ_CP032707_1_2027115_2025856.
- H2O + NAD + Gentisate aldehyde ⇌ 2 H+ + NADH + Gentisate in the cytosol. Gentisate aldehyde:NAD+ oxidoreductase (EC 1.2.1.29), encoded by NZ_CP032707_1_1326563_1327969 or NZ_CP032707_1_1634255_1632834.
- H2O + NAD + 4-Hydroxyphenylacetaldehyde ⇌ 2 H+ + NADH + 4-Hydroxyphenylacetate in the cytosol. 4-Hydroxyphenylacetaldehyde:NAD+ oxidoreductase (EC 1.2.1.29), encoded by NZ_CP032707_1_1326563_1327969 or NZ_CP032707_1_1634273_1632831.
- H2O + NAD + Protocatechuatealdehyde ⇌ 2 H+ + NADH + Homoprotocatechuate in the cytosol. 3,4-Dihydroxyphenylacetaldehyde:NAD+ oxidoreductase (EC 1.2.1.29), encoded by NZ_CP032707_1_1326563_1327969 or NZ_CP032707_1_1634255_1632834 or NZ_CP032707_1_2027295_2025856.
- H2O + NAD + Cuminaldehyde ⇌ 2 H+ + NADH + p-Cumate in the cytosol. p-cumic aldehyde:NAD+ oxidoreductase (EC 1.2.1.29), encoded by NZ_CP032707_1_1326563_1327969 or NZ_CP032707_1_1634255_1632834.

Genes: NZ_CP032707_1_1326521_1327912, NZ_CP032707_1_1634255_1632834, NZ_CP032707_1_2027115_2025856, NZ_CP032707_1_1326563_1327969, NZ_CP032707_1_1634273_1632831, NZ_CP032707_1_2027295_2025856